Organism: Saccharomyces cerevisiae
Category: Metabolite Pathway / Metabolic

Steps
1. Hydrogen Ion + Glycerone phosphate + NADPH => NADP + Glycerol 3-phosphate
2. (2E)-Hexadecenoyl-CoA + Glycerol 3-phosphate => Coenzyme A + 1-palmitoylglycerol 3-phosphate; catalysed by Glycerol-3-phosphate O-acyltransferase (GPT2, SCT1)
3. Palmityl-CoA + 1-palmitoylglycerol 3-phosphate => Coenzyme A + PA(10:0/14:1(9Z)); catalysed by oleoyl-CoA: lysophosphatidate acyltransferase (LOA1, ALE1, TGL4, SLC1, TGL5)
4. Transport: PA(10:0/14:1(9Z)) [Endoplasmic Reticulum] => PA(10:0/14:1(9Z)) [Mitochondrial Outer Membrane]; transporter: ERMES COMPLEX (MMM1, MDM12, MDM10, MDM34)
5. Transport: PA(10:0/14:1(9Z)) [Mitochondrial Outer Membrane] => PA(10:0/14:1(9Z)) [Inner Membrane]; transporter: Ups1/Mdm35p heterodimer (UPS1, MDM35)
6. Cytidine triphosphate + PA(10:0/14:1(9Z)) + Hydrogen Ion => CDP-DG(10:0/14:1(9Z)) + Pyrophosphate; catalysed by Phosphatidate cytidylyltransferase (CDS1, TAM41); EC 2.7.7.41
7. CDP-DG(10:0/14:1(9Z)) + Glycerol 3-phosphate => Cytidine monophosphate + PGP(16:0/16:0) + Hydrogen Ion; catalysed by CDP-diacylglycerol--glycerol-3-phosphate 3-phosphatidyltransferase (PGS1); EC 2.7.8.5
8. Water + PGP(16:0/16:0) => PG(16:0/16:0) + Phosphate; catalysed by Phosphatidylglycerophosphatase GEP4, mitochondrial (GEP4); EC 3.1.3.27
9. CDP-DG(18:1(11Z)/22:1(9Z)) + PG(16:0/16:0) => Cytidine monophosphate + CL(10:0/14:1(9Z)/18:1(11Z)/22:1(9Z)) + Hydrogen Ion; catalysed by Cardiolipin synthase (CMP-forming) (CRD1); EC 2.7.8.41
10. CL(10:0/14:1(9Z)/18:1(11Z)/22:1(9Z)) => CL(10:0/14:1(9Z)/18:1(11Z)/22:1(9Z)) (the change is not specified)
11. CL(10:0/14:1(9Z)/18:1(11Z)/22:1(9Z)) => 1-MLCL(0:0/16:0/16:0/16:0); catalysed by lipase Cldp1 (CENPK1137D_3078)
12. 1-MLCL(0:0/16:0/16:0/16:0) => 2-MLCL(16:0/16:0/16:0/0:0)
13. 2-MLCL(16:0/16:0/16:0/0:0) => 2-MLCL(16:0/16:0/16:0/0:0) (the change is not specified)
14. 2-MLCL(16:0/16:0/16:0/0:0) => CL(10:0/14:1(9Z)/18:1(11Z)/22:1(9Z)); catalysed by transacylase Taz1p (CENPK1137D_1833)

Proteins
Glycerol-3-phosphate O-acyltransferase 2 (GPT2, P36148); Glycerol-3-phosphate O-acyltransferase 1 (SCT1, P32784); acyl-CoA:lyso-phospholipid acyltransferase (ALE1, Q08548); Probable 1-acyl-sn-glycerol-3-phosphate acyltransferase (SLC1, P33333); Lipase 4 (TGL4, P36165); Lysophosphatidic acid:oleoyl-CoA acyltransferase 1 (LOA1, Q06508); Lipase 5 (TGL5, Q12043); CDP-diacylglycerol--glycerol-3-phosphate 3-phosphatidyltransferase (PGS1, P25578); Phosphatidate cytidylyltransferase, mitochondrial (TAM41, P53230); Phosphatidylglycerophosphatase GEP4, mitochondrial (GEP4, P38812); Protein UPS1, mitochondrial (UPS1, Q05776); Mitochondrial distribution and morphology protein 34 (MDM34, P53083); Phosphatidate cytidylyltransferase (CDS1, P38221); Mitochondrial distribution and morphology protein 35 (MDM35, O60200); Maintenance of mitochondrial morphology protein 1 (MMM1, P41800); Mitochondrial distribution and morphology protein 10 (MDM10, P18409); Mitochondrial distribution and morphology protein 12 (MDM12, Q92328); Cardiolipin synthase (CMP-forming) (CRD1, Q07560); lipase Cldp1 (CENPK1137D_3078, N1P9W4); transacylase Taz1p (CENPK1137D_1833, N1NWI7)

Metabolites
(2E)-Hexadecenoyl-CoA; 1-MLCL(0:0/16:0/16:0/16:0); 1-palmitoylglycerol 3-phosphate; 2-MLCL(16:0/16:0/16:0/0:0); CDP-DG(10:0/14:1(9Z)); CDP-DG(18:1(11Z)/22:1(9Z)); CL(10:0/14:1(9Z)/18:1(11Z)/22:1(9Z)); Coenzyme A; Cytidine monophosphate; Cytidine triphosphate; Glycerol 3-phosphate; Glycerone phosphate; Hydrogen Ion; NADP; NADPH; PA(10:0/14:1(9Z)); PG(16:0/16:0); PGP(16:0/16:0); Palmityl-CoA; Phosphate; Pyrophosphate; Water

Summary
The biosynthesis of cardiolipin (CL) begins in the endoplasmic reticulum. Glycerone phosphate interacts with an NADPH resulting in the release of NADP and glycerol 3-phosphate. Glycerol 3-phosphate reacts with glycerol-3-phosphate O-acyltransferase resulting in the release of 1-acyl-sn-glycerol 3-phosphate (lysophosphatidic acid or LysoPA). The resulting compound reacts with an acyl-CoA via lysophosphatidate acyltransferase, resulting in the release of a phosphatidic acid (PA or 1,2-diacyl-sn-glycerol 3-phosphate). Phosphatidic acid is transported to the mitochondrial outer membrane. Once in, it gets transported into the mitochondrial inner membrane. The phosphatidic acid reacts with cytidine triphosphate through a phosphatidate cytidyltransferase resulting in the release of a CDP-diacylglycerol (CDP-DG). The resulting compound reacts with a glycerol 3-phosphate through a CDP-diacylglycerol-glycerol-3-phosphate 3-phosphatidyltransferase resulting in the release of cytidine monophosphate and phosphatidylglycerophosphate (PGP). PGP reacts with phosphatidylglycerophosphatase GEP4 resulting in the release of phosphatidylglycerol (PG). PG reacts with a CDP-DG through a cardiolipin synthase resulting in the release of CL and cytidine monophosphate. Cardiolipin remodelling begins with the removal of an acyl chain to form 1-monolysocardiolipin (1-MLCL) via the lipase Cld1p. This is followed by the enzyme Taz1p transferring an acyl chain from a phospholipid (e.g. phosphatidylcholine) to reform cardiolipin.

References
PMID 8196651, PMID 7961476, PMID 15210723, PMID 7476212, PMID 8789261, PMID 9169874, PMID 11544256, PMID 8196765, PMID 24374639, PMID 7608137, PMID 1332308, PMID 8972579, PMID 8203164

Pathway: Cardiolipin Biosynthesis CL(10:0/14:1(9Z)/18:1(11Z)/22:1(9Z)) (SMP0003841, PW004639)